One subsystem of reduced_model_S42 (LewisLabUCSD/iCHO3K), a genome-scale metabolic model of an organism or community that the file does not name: 996 reactions and 215 genes (part 4 of 6).

- l-isoleucine [cytosol] + l-phenylalanine [extracellular space] ⇌ l-phenylalanine [cytosol] + l-isoleucine [extracellular space]. Amino Acid-Polyamine-Organocation (Apc) Tcdb:2.A.3.8.1, encoded by Slc7a5.
- l-isoleucine [cytosol] + l-tyrosine [extracellular space] ⇌ l-tyrosine [cytosol] + l-isoleucine [extracellular space]. Amino Acid-Polyamine-Organocation (APC) TCDB:2.A.3.8.1, encoded by Slc7a5.
- l-isoleucine [cytosol] + l-leucine [extracellular space] ⇌ l-leucine [cytosol] + l-isoleucine [extracellular space]. Amino Acid-Polyamine-Organocation (Apc) Tcdb:2.A.3.8.1, encoded by Slc7a5.
- l-isoleucine [cytosol] + l-proline [extracellular space] ⇌ l-proline [cytosol] + l-isoleucine [extracellular space]. Amino Acid-Polyamine-Organocation (APC) TCDB:2.A.3.8.1, encoded by Slc7a5 and Slc3a2.
- l-isoleucine [cytosol] + l-valine [extracellular space] ⇌ l-valine [cytosol] + l-isoleucine [extracellular space]. Amino Acid-Polyamine-Organocation (APC) TCDB:2.A.3.8.1, encoded by Slc7a5 and Slc3a2.
- l-isoleucine [cytosol] + l-threonine [extracellular space] ⇌ l-threonine [cytosol] + l-isoleucine [extracellular space]. Amino Acid-Polyamine-Organocation (APC) TCDB:2.A.3.8.1, encoded by Slc7a5 and Slc3a2.
- l-isoleucine [cytosol] + l-homoserine [extracellular space] ⇌ l-homoserine [cytosol] + l-isoleucine [extracellular space]. Amino Acid-Polyamine-Organocation (APC) TCDB:2.A.3.8.1, encoded by Slc7a5 and Slc3a2.
- l-homoserine [cytosol] + l-serine [extracellular space] ⇌ l-serine [cytosol] + l-homoserine [extracellular space]. Amino Acid-Polyamine-Organocation (APC) TCDB:2.A.3.8.1, encoded by Slc7a5.
- l-homoserine [cytosol] + l-methionine [extracellular space] ⇌ l-methionine [cytosol] + l-homoserine [extracellular space]. Amino Acid-Polyamine-Organocation (APC) TCDB:2.A.3.8.1, encoded by Slc7a5.
- l-homoserine [cytosol] + l-tryptophan [extracellular space] ⇌ l-tryptophan [cytosol] + l-homoserine [extracellular space]. Amino Acid-Polyamine-Organocation (APC) TCDB:2.A.3.8.1, encoded by Slc7a5.
- l-homoserine [cytosol] + l-phenylalanine [extracellular space] ⇌ l-phenylalanine [cytosol] + l-homoserine [extracellular space]. Amino Acid-Polyamine-Organocation (APC) TCDB:2.A.3.8.1, encoded by Slc7a5.
- l-homoserine [cytosol] + l-tyrosine [extracellular space] ⇌ l-tyrosine [cytosol] + l-homoserine [extracellular space]. Amino Acid-Polyamine-Organocation (APC) TCDB:2.A.3.8.1, encoded by Slc7a5.
- l-homoserine [cytosol] + l-leucine [extracellular space] ⇌ l-leucine [cytosol] + l-homoserine [extracellular space]. Amino Acid-Polyamine-Organocation (APC) TCDB:2.A.3.8.1, encoded by Slc7a5 and Slc3a2.
- l-homoserine [cytosol] + l-proline [extracellular space] ⇌ l-proline [cytosol] + l-homoserine [extracellular space]. Amino Acid-Polyamine-Organocation (APC) TCDB:2.A.3.8.1, encoded by Slc7a5 and Slc3a2.
- l-homoserine [cytosol] + l-valine [extracellular space] ⇌ l-valine [cytosol] + l-homoserine [extracellular space]. Amino Acid-Polyamine-Organocation (APC) TCDB:2.A.3.8.1, encoded by Slc7a5 and Slc3a2.
- l-homoserine [cytosol] + l-threonine [extracellular space] ⇌ l-threonine [cytosol] + l-homoserine [extracellular space]. Amino Acid-Polyamine-Organocation (APC) TCDB:2.A.3.8.1, encoded by Slc7a5 and Slc3a2.
- l-serine [cytosol] + sodium [extracellular space] + l-homoserine [extracellular space] → l-homoserine [cytosol] + sodium [cytosol] + l-serine [extracellular space]. Y+LAT2 Utilized transport, encoded by Slc7a6 and Slc3a2.
- l-homoserine [cytosol] + sodium [extracellular space] + l-serine [extracellular space] → l-serine [cytosol] + sodium [cytosol] + l-homoserine [extracellular space]. Y+LAT2 Utilized transport, encoded by Slc7a6 and Slc3a2.
- l-methionine [cytosol] + sodium [extracellular space] + l-homoserine [extracellular space] → l-homoserine [cytosol] + sodium [cytosol] + l-methionine [extracellular space]. Y+LAT2 Utilized transport, encoded by Slc7a6 and Slc3a2.
- l-homoserine [cytosol] + sodium [extracellular space] + l-methionine [extracellular space] → l-methionine [cytosol] + sodium [cytosol] + l-homoserine [extracellular space]. Y+LAT2 Utilized transport, encoded by Slc7a6 and Slc3a2.
- l-tryptophan [cytosol] + sodium [extracellular space] + l-homoserine [extracellular space] → l-homoserine [cytosol] + sodium [cytosol] + l-tryptophan [extracellular space]. Y+LAT2 Utilized transport, encoded by Slc7a6 and Slc3a2.
- l-homoserine [cytosol] + sodium [extracellular space] + l-tryptophan [extracellular space] → l-tryptophan [cytosol] + sodium [cytosol] + l-homoserine [extracellular space]. Y+LAT2 Utilized transport, encoded by Slc7a6 and Slc3a2.
- l-phenylalanine [cytosol] + sodium [extracellular space] + l-homoserine [extracellular space] → l-homoserine [cytosol] + sodium [cytosol] + l-phenylalanine [extracellular space]. Y+LAT2 Utilized transport, encoded by Slc7a6 and Slc3a2.
- l-homoserine [cytosol] + sodium [extracellular space] + l-phenylalanine [extracellular space] → l-phenylalanine [cytosol] + sodium [cytosol] + l-homoserine [extracellular space]. Y+LAT2 Utilized transport, encoded by Slc7a6 and Slc3a2.
- l-tyrosine [cytosol] + sodium [extracellular space] + l-homoserine [extracellular space] → l-homoserine [cytosol] + sodium [cytosol] + l-tyrosine [extracellular space]. Y+LAT2 Utilized transport, encoded by Slc7a6 and Slc3a2.
- l-homoserine [cytosol] + sodium [extracellular space] + l-tyrosine [extracellular space] → l-tyrosine [cytosol] + sodium [cytosol] + l-homoserine [extracellular space]. Y+LAT2 Utilized transport, encoded by Slc7a6 and Slc3a2.
- l-leucine [cytosol] + sodium [extracellular space] + l-homoserine [extracellular space] → l-homoserine [cytosol] + l-leucine [extracellular space] + sodium [cytosol]. Y+LAT2 Utilized transport, encoded by Slc7a6 and Slc3a2.
- l-homoserine [cytosol] + l-leucine [extracellular space] + sodium [extracellular space] → l-leucine [cytosol] + sodium [cytosol] + l-homoserine [extracellular space]. Y+LAT2 Utilized transport, encoded by Slc7a6 and Slc3a2.
- l-proline [cytosol] + sodium [extracellular space] + l-homoserine [extracellular space] → l-homoserine [cytosol] + sodium [cytosol] + l-proline [extracellular space]. Y+LAT2 Utilized transport, encoded by Slc7a6 and Slc3a2.
- l-homoserine [cytosol] + sodium [extracellular space] + l-proline [extracellular space] → l-proline [cytosol] + sodium [cytosol] + l-homoserine [extracellular space]. Y+LAT2 Utilized transport, encoded by Slc7a6 and Slc3a2.
- l-valine [cytosol] + sodium [extracellular space] + l-homoserine [extracellular space] → l-homoserine [cytosol] + sodium [cytosol] + l-valine [extracellular space]. Y+LAT2 Utilized transport, encoded by Slc7a6 and Slc3a2.
- l-homoserine [cytosol] + sodium [extracellular space] + l-valine [extracellular space] → l-valine [cytosol] + sodium [cytosol] + l-homoserine [extracellular space]. Y+LAT2 Utilized transport, encoded by Slc7a6 and Slc3a2.
- l-threonine [cytosol] + sodium [extracellular space] + l-homoserine [extracellular space] → l-homoserine [cytosol] + sodium [cytosol] + l-threonine [extracellular space]. Y+LAT2 Utilized transport, encoded by Slc7a6 and Slc3a2.
- l-homoserine [cytosol] + sodium [extracellular space] + l-threonine [extracellular space] → l-threonine [cytosol] + sodium [cytosol] + l-homoserine [extracellular space]. Y+LAT2 Utilized transport, encoded by Slc7a6 and Slc3a2.
- l-isoleucine [cytosol] + sodium [extracellular space] + l-homoserine [extracellular space] → l-homoserine [cytosol] + sodium [cytosol] + l-isoleucine [extracellular space]. Y+LAT2 Utilized transport, encoded by Slc7a6 and Slc3a2.
- l-homoserine [cytosol] + sodium [extracellular space] + l-isoleucine [extracellular space] → l-isoleucine [cytosol] + sodium [cytosol] + l-homoserine [extracellular space]. Y+LAT2 Utilized transport, encoded by Slc7a6 and Slc3a2.
- l-lysinium(1+) [cytosol] + sodium [extracellular space] + l-homoserine [extracellular space] → l-homoserine [cytosol] + sodium [cytosol] + l-lysinium(1+) [extracellular space]. Y+LAT2 Utilized transport, encoded by Slc7a6 and Slc3a2.
- l-homoserine [cytosol] + l-lysinium(1+) [extracellular space] → l-lysinium(1+) [cytosol] + l-homoserine [extracellular space]. Amino Acid-Polyamine-Organocation (APC) TCDB:2.A.3.8.15, encoded by (Slc7a6 or Slc7a9) and Slc3a2.
- ornithine [cytosol] + sodium [extracellular space] + l-homoserine [extracellular space] → ornithine [extracellular space] + l-homoserine [cytosol] + sodium [cytosol]. Y+LAT2 Utilized transport, encoded by Slc7a6 and Slc3a2.
- l-homoserine [cytosol] + l-argininium(1+) [extracellular space] → l-argininium(1+) [cytosol] + l-homoserine [extracellular space]. Amino Acid-Polyamine-Organocation (APC) TCDB:2.A.3.8.15, encoded by (Slc7a6 or Slc7a9) and Slc3a2.
- l-histidine [cytosol] + sodium [extracellular space] + l-homoserine [extracellular space] → l-homoserine [cytosol] + sodium [cytosol] + l-histidine [extracellular space]. Y+LAT2 Utilized transport, encoded by Slc7a6 and Slc3a2.
- l-methionine [cytosol] + l-histidine [extracellular space] → l-histidine [cytosol] + l-methionine [extracellular space]. Amino Acid-Polyamine-Organocation (APC) TCDB:2.A.3.8.15, encoded by (Slc7a6 or Slc7a9) and Slc3a2.
- l-histidine [cytosol] + sodium [extracellular space] + l-serine [extracellular space] → l-serine [cytosol] + sodium [cytosol] + l-histidine [extracellular space]. Y+LAT2 Utilized transport, encoded by Slc7a6 and Slc3a2.
- l-tryptophan [cytosol] + l-histidine [extracellular space] → l-histidine [cytosol] + l-tryptophan [extracellular space]. Amino Acid-Polyamine-Organocation (APC) TCDB:2.A.3.8.15, encoded by (Slc7a6 or Slc7a9) and Slc3a2.
- l-histidine [cytosol] + sodium [extracellular space] + l-methionine [extracellular space] → l-methionine [cytosol] + sodium [cytosol] + l-histidine [extracellular space]. Y+LAT2 Utilized transport, encoded by Slc7a6 and Slc3a2.
- l-tyrosine [cytosol] + l-histidine [extracellular space] → l-histidine [cytosol] + l-tyrosine [extracellular space]. Amino Acid-Polyamine-Organocation (APC) TCDB:2.A.3.8.15, encoded by (Slc7a6 or Slc7a9) and Slc3a2.
- l-histidine [cytosol] + sodium [extracellular space] + l-tryptophan [extracellular space] → l-tryptophan [cytosol] + sodium [cytosol] + l-histidine [extracellular space]. Y+LAT2 Utilized transport, encoded by Slc7a6 and Slc3a2.
- l-leucine [cytosol] + l-histidine [extracellular space] → l-histidine [cytosol] + l-leucine [extracellular space]. Amino Acid-Polyamine-Organocation (APC) TCDB:2.A.3.8.15, encoded by (Slc7a6 or Slc7a9) and Slc3a2.
- l-histidine [cytosol] + sodium [extracellular space] + l-phenylalanine [extracellular space] → l-phenylalanine [cytosol] + sodium [cytosol] + l-histidine [extracellular space]. Y+LAT2 Utilized transport, encoded by Slc7a6 and Slc3a2.
- l-proline [cytosol] + l-histidine [extracellular space] → l-histidine [cytosol] + l-proline [extracellular space]. Amino Acid-Polyamine-Organocation (APC) TCDB:2.A.3.8.15, encoded by (Slc7a6 or Slc7a9) and Slc3a2.
- l-histidine [cytosol] + sodium [extracellular space] + l-tyrosine [extracellular space] → l-tyrosine [cytosol] + sodium [cytosol] + l-histidine [extracellular space]. Y+LAT2 Utilized transport, encoded by Slc7a6 and Slc3a2.
- l-valine [cytosol] + l-histidine [extracellular space] → l-histidine [cytosol] + l-valine [extracellular space]. Amino Acid-Polyamine-Organocation (APC) TCDB:2.A.3.8.15, encoded by (Slc7a6 or Slc7a9) and Slc3a2.
- l-histidine [cytosol] + l-leucine [extracellular space] + sodium [extracellular space] → l-leucine [cytosol] + sodium [cytosol] + l-histidine [extracellular space]. Y+LAT2 Utilized transport, encoded by Slc7a6 and Slc3a2.
- l-threonine [cytosol] + l-histidine [extracellular space] → l-histidine [cytosol] + l-threonine [extracellular space]. Amino Acid-Polyamine-Organocation (APC) TCDB:2.A.3.8.15, encoded by (Slc7a6 or Slc7a9) and Slc3a2.
- l-histidine [cytosol] + sodium [extracellular space] + l-proline [extracellular space] → l-proline [cytosol] + sodium [cytosol] + l-histidine [extracellular space]. Y+LAT2 Utilized transport, encoded by Slc7a6 and Slc3a2.
- l-homoserine [cytosol] + l-histidine [extracellular space] → l-histidine [cytosol] + l-homoserine [extracellular space]. Amino Acid-Polyamine-Organocation (APC) TCDB:2.A.3.8.15, encoded by (Slc7a6 or Slc7a9) and Slc3a2.
- l-histidine [cytosol] + sodium [extracellular space] + l-valine [extracellular space] → l-valine [cytosol] + sodium [cytosol] + l-histidine [extracellular space]. Y+LAT2 Utilized transport, encoded by Slc7a6 and Slc3a2.
- l-isoleucine [cytosol] + l-histidine [extracellular space] → l-histidine [cytosol] + l-isoleucine [extracellular space]. Amino Acid-Polyamine-Organocation (APC) TCDB:2.A.3.8.15, encoded by (Slc7a6 or Slc7a9) and Slc3a2.
- l-histidine [cytosol] + sodium [extracellular space] + l-threonine [extracellular space] → l-threonine [cytosol] + sodium [cytosol] + l-histidine [extracellular space]. Y+LAT2 Utilized transport, encoded by Slc7a6 and Slc3a2.
- l-threonine [cytosol] + sodium [extracellular space] + l-serine [extracellular space] → l-serine [cytosol] + sodium [cytosol] + l-threonine [extracellular space]. L-serine/L-threonine Na-dependent exchange (Ser-L in), encoded by Slc1a5.
- l-serine [cytosol] + sodium [extracellular space] + l-threonine [extracellular space] → l-threonine [cytosol] + sodium [cytosol] + l-serine [extracellular space]. L-serine/L-threonine Na-dependent exchange (Thr-L in), encoded by Slc1a5.
- sodium [extracellular space] + l-serine [extracellular space] → l-serine [cytosol] + sodium [cytosol]. L-serine via sodium symport, encoded by Slc38a1 or Slc38a2 or Slc38a4.
- l-methionine [cytosol] + l-serine [extracellular space] ⇌ l-serine [cytosol] + l-methionine [extracellular space]. Amino Acid-Polyamine-Organocation (APC) TCDB:2.A.3.8.1, encoded by Slc7a5.
- sodium [extracellular space] + l-methionine [extracellular space] → l-methionine [cytosol] + sodium [cytosol]. L-methionine transport in via sodium symport, encoded by Slc38a1 or Slc38a2 or Slc38a4.
- l-methionine [extracellular space] ⇌ l-methionine [cytosol]. L-methionine transport via diffusion (extracellular to cytosol), encoded by Slc43a1 or Slc43a2.
- l-tryptophan [cytosol] + l-methionine [extracellular space] ⇌ l-methionine [cytosol] + l-tryptophan [extracellular space]. Amino Acid-Polyamine-Organocation (APC) TCDB:2.A.3.8.1, encoded by Slc7a5.
- l-tyrosine [cytosol] + l-methionine [extracellular space] ⇌ l-methionine [cytosol] + l-tyrosine [extracellular space]. Amino Acid-Polyamine-Organocation (APC) TCDB:2.A.3.8.1, encoded by Slc7a5.
- l-proline [cytosol] + l-methionine [extracellular space] ⇌ l-methionine [cytosol] + l-proline [extracellular space]. Amino Acid-Polyamine-Organocation (APC) TCDB:2.A.3.8.1, encoded by Slc7a5.
- l-valine [cytosol] + l-methionine [extracellular space] ⇌ l-methionine [cytosol] + l-valine [extracellular space]. Amino Acid-Polyamine-Organocation (APC) TCDB:2.A.3.8.1, encoded by Slc7a5.
- l-threonine [cytosol] + l-methionine [extracellular space] ⇌ l-methionine [cytosol] + l-threonine [extracellular space]. Amino Acid-Polyamine-Organocation (APC) TCDB:2.A.3.8.1, encoded by Slc7a5.
- l-methionine [cytosol] + sodium [extracellular space] + l-serine [extracellular space] → l-serine [cytosol] + sodium [cytosol] + l-methionine [extracellular space]. Y+LAT2 Utilized transport, encoded by Slc7a6 and Slc3a2.
- l-serine [cytosol] + sodium [extracellular space] + l-methionine [extracellular space] → l-methionine [cytosol] + sodium [cytosol] + l-serine [extracellular space]. Y+LAT2 Utilized transport, encoded by Slc7a6 and Slc3a2.
- l-methionine [cytosol] + sodium [extracellular space] + l-tryptophan [extracellular space] → l-tryptophan [cytosol] + sodium [cytosol] + l-methionine [extracellular space]. Y+LAT2 Utilized transport, encoded by Slc7a6 and Slc3a2.
- l-tryptophan [cytosol] + sodium [extracellular space] + l-methionine [extracellular space] → l-methionine [cytosol] + sodium [cytosol] + l-tryptophan [extracellular space]. Y+LAT2 Utilized transport, encoded by Slc7a6 and Slc3a2.
- l-methionine [cytosol] + sodium [extracellular space] + l-phenylalanine [extracellular space] → l-phenylalanine [cytosol] + sodium [cytosol] + l-methionine [extracellular space]. Y+LAT2 Utilized transport, encoded by Slc7a6 and Slc3a2.
- l-phenylalanine [cytosol] + sodium [extracellular space] + l-methionine [extracellular space] → l-methionine [cytosol] + sodium [cytosol] + l-phenylalanine [extracellular space]. Y+LAT2 Utilized transport, encoded by Slc7a6 and Slc3a2.
- l-methionine [cytosol] + sodium [extracellular space] + l-tyrosine [extracellular space] → l-tyrosine [cytosol] + sodium [cytosol] + l-methionine [extracellular space]. Y+LAT2 Utilized transport, encoded by Slc7a6 and Slc3a2.
- l-tyrosine [cytosol] + sodium [extracellular space] + l-methionine [extracellular space] → l-methionine [cytosol] + sodium [cytosol] + l-tyrosine [extracellular space]. Y+LAT2 Utilized transport, encoded by Slc7a6 and Slc3a2.
- l-methionine [cytosol] + l-leucine [extracellular space] + sodium [extracellular space] → l-leucine [cytosol] + sodium [cytosol] + l-methionine [extracellular space]. Y+LAT2 Utilized transport, encoded by Slc7a6 and Slc3a2.
- l-leucine [cytosol] + l-valine [extracellular space] ⇌ l-valine [cytosol] + l-leucine [extracellular space]. transport of L-Valine by LAT1 in association with 4F2hc, across the apical surface of the memebranes and Amino Acid-Polyamine-Organocation (APC) TCDB:2.A.3.8.1, encoded by Slc7a5 and Slc3a2.
- l-leucine [extracellular space] + sodium [extracellular space] → l-leucine [cytosol] + sodium [cytosol]. L-leucine transport in via sodium symport, encoded by Slc38a2.
- l-leucine [cytosol] + l-serine [extracellular space] ⇌ l-serine [cytosol] + l-leucine [extracellular space]. Amino Acid-Polyamine-Organocation (APC) TCDB:2.A.3.8.1, encoded by Slc7a5.
- l-leucine [cytosol] + l-tryptophan [extracellular space] ⇌ l-tryptophan [cytosol] + l-leucine [extracellular space]. Amino Acid-Polyamine-Organocation (APC) TCDB:2.A.3.8.1, encoded by Slc7a5.
- l-leucine [cytosol] + l-phenylalanine [extracellular space] ⇌ l-phenylalanine [cytosol] + l-leucine [extracellular space]. Amino Acid-Polyamine-Organocation (Apc) Tcdb:2.A.3.8.1, encoded by Slc7a5.
- l-leucine [cytosol] + l-tyrosine [extracellular space] ⇌ l-tyrosine [cytosol] + l-leucine [extracellular space]. Amino Acid-Polyamine-Organocation (APC) TCDB:2.A.3.8.1, encoded by Slc7a5.
- l-proline [cytosol] + l-leucine [extracellular space] ⇌ l-leucine [cytosol] + l-proline [extracellular space]. Amino Acid-Polyamine-Organocation (APC) TCDB:2.A.3.8.1, encoded by Slc7a5 and Slc3a2.
- l-valine [cytosol] + l-leucine [extracellular space] ⇌ l-leucine [cytosol] + l-valine [extracellular space]. Amino Acid-Polyamine-Organocation (Apc) Tcdb:2.A.3.8.1, encoded by Slc7a5.
- l-threonine [cytosol] + l-leucine [extracellular space] ⇌ l-leucine [cytosol] + l-threonine [extracellular space]. Amino Acid-Polyamine-Organocation (APC) TCDB:2.A.3.8.1, encoded by Slc7a5 and Slc3a2.
- l-leucine [cytosol] + sodium [extracellular space] + l-serine [extracellular space] → l-serine [cytosol] + l-leucine [extracellular space] + sodium [cytosol]. Y+LAT2 Utilized transport, encoded by Slc7a6 and Slc3a2.
- l-serine [cytosol] + l-leucine [extracellular space] + sodium [extracellular space] → l-leucine [cytosol] + sodium [cytosol] + l-serine [extracellular space]. Y+LAT2 Utilized transport, encoded by Slc7a6 and Slc3a2.
- l-leucine [cytosol] + sodium [extracellular space] + l-methionine [extracellular space] → l-methionine [cytosol] + l-leucine [extracellular space] + sodium [cytosol]. Y+LAT2 Utilized transport, encoded by Slc7a6 and Slc3a2.
- l-tryptophan [cytosol] + l-leucine [extracellular space] + sodium [extracellular space] → l-leucine [cytosol] + sodium [cytosol] + l-tryptophan [extracellular space]. Y+LAT2 Utilized transport, encoded by Slc7a6 and Slc3a2.
- l-leucine [cytosol] + sodium [extracellular space] + l-tryptophan [extracellular space] → l-tryptophan [cytosol] + l-leucine [extracellular space] + sodium [cytosol]. Y+LAT2 Utilized transport, encoded by Slc7a6 and Slc3a2.
- l-phenylalanine [cytosol] + l-leucine [extracellular space] + sodium [extracellular space] → l-leucine [cytosol] + sodium [cytosol] + l-phenylalanine [extracellular space]. Y+LAT2 Utilized transport, encoded by Slc7a6 and Slc3a2.
- l-leucine [cytosol] + sodium [extracellular space] + l-phenylalanine [extracellular space] → l-phenylalanine [cytosol] + l-leucine [extracellular space] + sodium [cytosol]. Y+LAT2 Utilized transport, encoded by Slc7a6 and Slc3a2.
- l-tyrosine [cytosol] + l-leucine [extracellular space] + sodium [extracellular space] → l-leucine [cytosol] + sodium [cytosol] + l-tyrosine [extracellular space]. Y+LAT2 Utilized transport, encoded by Slc7a6 and Slc3a2.
- l-leucine [cytosol] + sodium [extracellular space] + l-tyrosine [extracellular space] → l-tyrosine [cytosol] + l-leucine [extracellular space] + sodium [cytosol]. Y+LAT2 Utilized transport, encoded by Slc7a6 and Slc3a2.
- l-proline [cytosol] + l-leucine [extracellular space] + sodium [extracellular space] → l-leucine [cytosol] + sodium [cytosol] + l-proline [extracellular space]. Y+LAT2 Utilized transport, encoded by Slc7a6 and Slc3a2.
- l-leucine [cytosol] + sodium [extracellular space] + l-proline [extracellular space] → l-proline [cytosol] + l-leucine [extracellular space] + sodium [cytosol]. Y+LAT2 Utilized transport, encoded by Slc7a6 and Slc3a2.
- l-valine [cytosol] + l-leucine [extracellular space] + sodium [extracellular space] → l-leucine [cytosol] + sodium [cytosol] + l-valine [extracellular space]. Y+LAT2 Utilized transport, encoded by Slc7a6 and Slc3a2.
- l-leucine [cytosol] + sodium [extracellular space] + l-valine [extracellular space] → l-valine [cytosol] + l-leucine [extracellular space] + sodium [cytosol]. Y+LAT2 Utilized transport, encoded by Slc7a6 and Slc3a2.
- l-threonine [cytosol] + l-leucine [extracellular space] + sodium [extracellular space] → l-leucine [cytosol] + sodium [cytosol] + l-threonine [extracellular space]. Y+LAT2 Utilized transport, encoded by Slc7a6 and Slc3a2.
- l-leucine [cytosol] + sodium [extracellular space] + l-threonine [extracellular space] → l-threonine [cytosol] + l-leucine [extracellular space] + sodium [cytosol]. Y+LAT2 Utilized transport, encoded by Slc7a6 and Slc3a2.
- l-isoleucine [cytosol] + l-leucine [extracellular space] + sodium [extracellular space] → l-leucine [cytosol] + sodium [cytosol] + l-isoleucine [extracellular space]. Y+LAT2 Utilized transport, encoded by Slc7a6 and Slc3a2.
- l-serine [cytosol] + sodium [extracellular space] + l-isoleucine [extracellular space] → l-isoleucine [cytosol] + sodium [cytosol] + l-serine [extracellular space]. Y+LAT2 Utilized transport, encoded by Slc7a6 and Slc3a2.
- l-isoleucine [cytosol] + sodium [extracellular space] + l-serine [extracellular space] → l-serine [cytosol] + sodium [cytosol] + l-isoleucine [extracellular space]. Y+LAT2 Utilized transport, encoded by Slc7a6 and Slc3a2.
- l-methionine [cytosol] + sodium [extracellular space] + l-isoleucine [extracellular space] → l-isoleucine [cytosol] + sodium [cytosol] + l-methionine [extracellular space]. Y+LAT2 Utilized transport, encoded by Slc7a6 and Slc3a2.
- l-isoleucine [cytosol] + sodium [extracellular space] + l-methionine [extracellular space] → l-methionine [cytosol] + sodium [cytosol] + l-isoleucine [extracellular space]. Y+LAT2 Utilized transport, encoded by Slc7a6 and Slc3a2.
- l-tryptophan [cytosol] + sodium [extracellular space] + l-isoleucine [extracellular space] → l-isoleucine [cytosol] + sodium [cytosol] + l-tryptophan [extracellular space]. Y+LAT2 Utilized transport, encoded by Slc7a6 and Slc3a2.
- l-isoleucine [cytosol] + sodium [extracellular space] + l-tryptophan [extracellular space] → l-tryptophan [cytosol] + sodium [cytosol] + l-isoleucine [extracellular space]. Y+LAT2 Utilized transport, encoded by Slc7a6 and Slc3a2.
- l-phenylalanine [cytosol] + sodium [extracellular space] + l-isoleucine [extracellular space] → l-isoleucine [cytosol] + sodium [cytosol] + l-phenylalanine [extracellular space]. Y+LAT2 Utilized transport, encoded by Slc7a6 and Slc3a2.
- l-isoleucine [cytosol] + sodium [extracellular space] + l-phenylalanine [extracellular space] → l-phenylalanine [cytosol] + sodium [cytosol] + l-isoleucine [extracellular space]. Y+LAT2 Utilized transport, encoded by Slc7a6 and Slc3a2.
- l-tyrosine [cytosol] + sodium [extracellular space] + l-isoleucine [extracellular space] → l-isoleucine [cytosol] + sodium [cytosol] + l-tyrosine [extracellular space]. Y+LAT2 Utilized transport, encoded by Slc7a6 and Slc3a2.
- l-isoleucine [cytosol] + sodium [extracellular space] + l-tyrosine [extracellular space] → l-tyrosine [cytosol] + sodium [cytosol] + l-isoleucine [extracellular space]. Y+LAT2 Utilized transport, encoded by Slc7a6 and Slc3a2.
- l-leucine [cytosol] + sodium [extracellular space] + l-isoleucine [extracellular space] → l-isoleucine [cytosol] + l-leucine [extracellular space] + sodium [cytosol]. Y+LAT2 Utilized transport, encoded by Slc7a6 and Slc3a2.
- l-isoleucine [cytosol] + sodium [extracellular space] + l-proline [extracellular space] → l-proline [cytosol] + sodium [cytosol] + l-isoleucine [extracellular space]. Y+LAT2 Utilized transport, encoded by Slc7a6 and Slc3a2.
- l-proline [cytosol] + sodium [extracellular space] + l-isoleucine [extracellular space] → l-isoleucine [cytosol] + sodium [cytosol] + l-proline [extracellular space]. Y+LAT2 Utilized transport, encoded by Slc7a6 and Slc3a2.
- l-isoleucine [cytosol] + sodium [extracellular space] + l-valine [extracellular space] → l-valine [cytosol] + sodium [cytosol] + l-isoleucine [extracellular space]. Y+LAT2 Utilized transport, encoded by Slc7a6 and Slc3a2.
- l-valine [cytosol] + sodium [extracellular space] + l-isoleucine [extracellular space] → l-isoleucine [cytosol] + sodium [cytosol] + l-valine [extracellular space]. Y+LAT2 Utilized transport, encoded by Slc7a6 and Slc3a2.
- l-isoleucine [cytosol] + sodium [extracellular space] + l-threonine [extracellular space] → l-threonine [cytosol] + sodium [cytosol] + l-isoleucine [extracellular space]. Y+LAT2 Utilized transport, encoded by Slc7a6 and Slc3a2.
- l-threonine [cytosol] + sodium [extracellular space] + l-isoleucine [extracellular space] → l-isoleucine [cytosol] + sodium [cytosol] + l-threonine [extracellular space]. Y+LAT2 Utilized transport, encoded by Slc7a6 and Slc3a2.
- l-isoleucine [cytosol] + l-lysinium(1+) [extracellular space] → l-lysinium(1+) [cytosol] + l-isoleucine [extracellular space]. Amino Acid-Polyamine-Organocation (APC) TCDB:2.A.3.8.15, encoded by (Slc7a6 or Slc7a9) and Slc3a2.
- l-lysinium(1+) [cytosol] + sodium [extracellular space] + l-isoleucine [extracellular space] → l-isoleucine [cytosol] + sodium [cytosol] + l-lysinium(1+) [extracellular space]. Y+LAT2 Utilized transport, encoded by Slc7a6 and Slc3a2.
- l-isoleucine [cytosol] + l-argininium(1+) [extracellular space] → l-argininium(1+) [cytosol] + l-isoleucine [extracellular space]. Amino Acid-Polyamine-Organocation (APC) TCDB:2.A.3.8.15, encoded by (Slc7a6 or Slc7a9) and Slc3a2.
- ornithine [cytosol] + sodium [extracellular space] + l-isoleucine [extracellular space] → ornithine [extracellular space] + l-isoleucine [cytosol] + sodium [cytosol]. Y+LAT2 Utilized transport, encoded by Slc7a6 and Slc3a2.
- ornithine [extracellular space] + l-isoleucine [cytosol] → ornithine [cytosol] + l-isoleucine [extracellular space]. Amino Acid-Polyamine-Organocation (APC) TCDB:2.A.3.8.15, encoded by (Slc7a6 or Slc7a9) and Slc3a2.
- l-histidine [cytosol] + sodium [extracellular space] + l-isoleucine [extracellular space] → l-isoleucine [cytosol] + sodium [cytosol] + l-histidine [extracellular space]. Y+LAT2 Utilized transport, encoded by Slc7a6 and Slc3a2.
- l-citrulline [cytosol] + sodium [extracellular space] + l-isoleucine [extracellular space] → l-isoleucine [cytosol] + sodium [cytosol] + l-citrulline [extracellular space]. Y+LAT2 Utilized transport, encoded by Slc7a6 and Slc3a2.
- ornithine [cytosol] + sodium [extracellular space] + l-serine [extracellular space] → ornithine [extracellular space] + l-serine [cytosol] + sodium [cytosol]. Y+LAT2 Utilized transport, encoded by Slc7a6 and Slc3a2.
- ornithine [extracellular space] + l-serine [cytosol] → ornithine [cytosol] + l-serine [extracellular space]. Amino Acid-Polyamine-Organocation (APC) TCDB:2.A.3.8.15, encoded by (Slc7a6 or Slc7a9) and Slc3a2.
- ornithine [cytosol] + sodium [extracellular space] + l-methionine [extracellular space] → ornithine [extracellular space] + l-methionine [cytosol] + sodium [cytosol]. Y+LAT2 Utilized transport, encoded by Slc7a6 and Slc3a2.
- l-methionine [cytosol] + sodium [extracellular space] + l-proline [extracellular space] → l-proline [cytosol] + sodium [cytosol] + l-methionine [extracellular space]. Y+LAT2 Utilized transport, encoded by Slc7a6 and Slc3a2.
- l-proline [cytosol] + sodium [extracellular space] + l-methionine [extracellular space] → l-methionine [cytosol] + sodium [cytosol] + l-proline [extracellular space]. Y+LAT2 Utilized transport, encoded by Slc7a6 and Slc3a2.
- l-methionine [cytosol] + sodium [extracellular space] + l-valine [extracellular space] → l-valine [cytosol] + sodium [cytosol] + l-methionine [extracellular space]. Y+LAT2 Utilized transport, encoded by Slc7a6 and Slc3a2.
- l-valine [cytosol] + sodium [extracellular space] + l-methionine [extracellular space] → l-methionine [cytosol] + sodium [cytosol] + l-valine [extracellular space]. Y+LAT2 Utilized transport, encoded by Slc7a6 and Slc3a2.
- l-methionine [cytosol] + sodium [extracellular space] + l-threonine [extracellular space] → l-threonine [cytosol] + sodium [cytosol] + l-methionine [extracellular space]. Y+LAT2 Utilized transport, encoded by Slc7a6 and Slc3a2.
- l-threonine [cytosol] + sodium [extracellular space] + l-methionine [extracellular space] → l-methionine [cytosol] + sodium [cytosol] + l-threonine [extracellular space]. Y+LAT2 Utilized transport, encoded by Slc7a6 and Slc3a2.
- ornithine [extracellular space] + l-methionine [cytosol] → ornithine [cytosol] + l-methionine [extracellular space]. Amino Acid-Polyamine-Organocation (APC) TCDB:2.A.3.8.15, encoded by (Slc7a6 or Slc7a9) and Slc3a2.
- ornithine [cytosol] + sodium [extracellular space] + l-tryptophan [extracellular space] → ornithine [extracellular space] + l-tryptophan [cytosol] + sodium [cytosol]. Y+LAT2 Utilized transport, encoded by Slc7a6 and Slc3a2.
- ornithine [extracellular space] + l-tryptophan [cytosol] → ornithine [cytosol] + l-tryptophan [extracellular space]. Amino Acid-Polyamine-Organocation (APC) TCDB:2.A.3.8.15, encoded by (Slc7a6 or Slc7a9) and Slc3a2.
- ornithine [cytosol] + sodium [extracellular space] + l-phenylalanine [extracellular space] → ornithine [extracellular space] + l-phenylalanine [cytosol] + sodium [cytosol]. Y+LAT2 Utilized transport, encoded by Slc7a6 and Slc3a2.
- ornithine [extracellular space] + l-phenylalanine [cytosol] → ornithine [cytosol] + l-phenylalanine [extracellular space]. Amino Acid-Polyamine-Organocation (APC) TCDB:2.A.3.8.15, encoded by (Slc7a6 or Slc7a9) and Slc3a2.
- ornithine [cytosol] + sodium [extracellular space] + l-tyrosine [extracellular space] → ornithine [extracellular space] + l-tyrosine [cytosol] + sodium [cytosol]. Y+LAT2 Utilized transport, encoded by Slc7a6 and Slc3a2.
- ornithine [extracellular space] + l-tyrosine [cytosol] → ornithine [cytosol] + l-tyrosine [extracellular space]. Amino Acid-Polyamine-Organocation (APC) TCDB:2.A.3.8.15, encoded by (Slc7a6 or Slc7a9) and Slc3a2.
- ornithine [cytosol] + sodium [extracellular space] + l-proline [extracellular space] → ornithine [extracellular space] + l-proline [cytosol] + sodium [cytosol]. Y+LAT2 Utilized transport, encoded by Slc7a6 and Slc3a2.
- ornithine [extracellular space] + l-proline [cytosol] → ornithine [cytosol] + l-proline [extracellular space]. Amino Acid-Polyamine-Organocation (APC) TCDB:2.A.3.8.15, encoded by (Slc7a6 or Slc7a9) and Slc3a2.
- ornithine [cytosol] + sodium [extracellular space] + l-valine [extracellular space] → ornithine [extracellular space] + l-valine [cytosol] + sodium [cytosol]. Y+LAT2 Utilized transport, encoded by Slc7a6 and Slc3a2.
- ornithine [extracellular space] + l-valine [cytosol] → ornithine [cytosol] + l-valine [extracellular space]. Amino Acid-Polyamine-Organocation (APC) TCDB:2.A.3.8.15, encoded by (Slc7a6 or Slc7a9) and Slc3a2.
- ornithine [cytosol] + sodium [extracellular space] + l-threonine [extracellular space] → ornithine [extracellular space] + l-threonine [cytosol] + sodium [cytosol]. Y+LAT2 Utilized transport, encoded by Slc7a6 and Slc3a2.
- ornithine [extracellular space] + l-threonine [cytosol] → ornithine [cytosol] + l-threonine [extracellular space]. Amino Acid-Polyamine-Organocation (APC) TCDB:2.A.3.8.15, encoded by (Slc7a6 or Slc7a9) and Slc3a2.
- sodium [extracellular space] + l-threonine [extracellular space] → l-threonine [cytosol] + sodium [cytosol]. L-threonine via sodium symport, encoded by Slc38a1 or Slc38a2 or Slc38a4.
- l-threonine [cytosol] + l-serine [extracellular space] ⇌ l-serine [cytosol] + l-threonine [extracellular space]. Amino Acid-Polyamine-Organocation (APC) TCDB:2.A.3.8.1, encoded by Slc7a5.
- l-tryptophan [cytosol] + l-serine [extracellular space] ⇌ l-serine [cytosol] + l-tryptophan [extracellular space]. Amino Acid-Polyamine-Organocation (APC) TCDB:2.A.3.8.1, encoded by Slc7a5.
- l-tyrosine [cytosol] + l-serine [extracellular space] ⇌ l-serine [cytosol] + l-tyrosine [extracellular space]. Amino Acid-Polyamine-Organocation (APC) TCDB:2.A.3.8.1, encoded by Slc7a5.
- l-proline [cytosol] + l-serine [extracellular space] ⇌ l-serine [cytosol] + l-proline [extracellular space]. Amino Acid-Polyamine-Organocation (APC) TCDB:2.A.3.8.1, encoded by Slc7a5.
- sodium [extracellular space] + l-proline [extracellular space] → l-proline [cytosol] + sodium [cytosol]. Na+/Proline-L symporter, encoded by Slc38a1 or Slc38a2 or Slc38a4.
- l-proline [cytosol] + l-tryptophan [extracellular space] ⇌ l-tryptophan [cytosol] + l-proline [extracellular space]. Amino Acid-Polyamine-Organocation (APC) TCDB:2.A.3.8.1, encoded by Slc7a5.
- l-proline [cytosol] + l-phenylalanine [extracellular space] ⇌ l-phenylalanine [cytosol] + l-proline [extracellular space]. Amino Acid-Polyamine-Organocation (APC) TCDB:2.A.3.8.1, encoded by Slc7a5.
- l-tyrosine [cytosol] + l-phenylalanine [extracellular space] ⇌ l-phenylalanine [cytosol] + l-tyrosine [extracellular space]. Amino Acid-Polyamine-Organocation (Apc) Tcdb:2.A.3.8.1, encoded by Slc7a5.
- l-valine [cytosol] + l-phenylalanine [extracellular space] ⇌ l-phenylalanine [cytosol] + l-valine [extracellular space]. Amino Acid-Polyamine-Organocation (Apc) Tcdb:2.A.3.8.1, encoded by Slc7a5.
- l-threonine [cytosol] + l-phenylalanine [extracellular space] ⇌ l-phenylalanine [cytosol] + l-threonine [extracellular space]. Amino Acid-Polyamine-Organocation (Apc) Tcdb:2.A.3.8.1, encoded by Slc7a5.
- l-phenylalanine [cytosol] + sodium [extracellular space] + l-serine [extracellular space] → l-serine [cytosol] + sodium [cytosol] + l-phenylalanine [extracellular space]. Y+LAT2 Utilized transport, encoded by Slc7a6 and Slc3a2.
- sodium [extracellular space] + l-phenylalanine [extracellular space] → l-phenylalanine [cytosol] + sodium [cytosol]. L-phenylalanine transport in via sodium symport, encoded by Slc38a2.
- l-phenylalanine [cytosol] + sodium [extracellular space] + l-tryptophan [extracellular space] → l-tryptophan [cytosol] + sodium [cytosol] + l-phenylalanine [extracellular space]. Y+LAT2 Utilized transport, encoded by Slc7a6 and Slc3a2.
- l-serine [cytosol] + sodium [extracellular space] + l-phenylalanine [extracellular space] → l-phenylalanine [cytosol] + sodium [cytosol] + l-serine [extracellular space]. Y+LAT2 Utilized transport, encoded by Slc7a6 and Slc3a2.
- l-phenylalanine [cytosol] + sodium [extracellular space] + l-tyrosine [extracellular space] → l-tyrosine [cytosol] + sodium [cytosol] + l-phenylalanine [extracellular space]. Y+LAT2 Utilized transport, encoded by Slc7a6 and Slc3a2.
- l-tryptophan [cytosol] + sodium [extracellular space] + l-phenylalanine [extracellular space] → l-phenylalanine [cytosol] + sodium [cytosol] + l-tryptophan [extracellular space]. Y+LAT2 Utilized transport, encoded by Slc7a6 and Slc3a2.
- l-phenylalanine [cytosol] + sodium [extracellular space] + l-proline [extracellular space] → l-proline [cytosol] + sodium [cytosol] + l-phenylalanine [extracellular space]. Y+LAT2 Utilized transport, encoded by Slc7a6 and Slc3a2.
- l-tyrosine [cytosol] + sodium [extracellular space] + l-phenylalanine [extracellular space] → l-phenylalanine [cytosol] + sodium [cytosol] + l-tyrosine [extracellular space]. Y+LAT2 Utilized transport, encoded by Slc7a6 and Slc3a2.
- l-phenylalanine [cytosol] + sodium [extracellular space] + l-valine [extracellular space] → l-valine [cytosol] + sodium [cytosol] + l-phenylalanine [extracellular space]. Y+LAT2 Utilized transport, encoded by Slc7a6 and Slc3a2.

Subsystem: TRANSPORT, EXTRACELLULAR